SRR9220408.asm1 (Gibbons-Lab/2021_microbiome_course_data): Nicotinate and nicotinamide metabolism
Organism: an organism or community that the file does not name
3 reactions and 2 genes.
The model file names no subsystems; reactions are grouped by the subsystem or pathway that their identifiers have in BiGG, VMH, KEGG or MetaCyc, so a group may be only a fragment of its pathway.

- L-Aspartate + NAD+ -> 2 H+ + Iminoaspartate + NADH in the cytosol. L-aspartate oxidase (EC 1.4.1.21), encoded by k141_1_11.
- L-Aspartate + NADP+ -> 2 H+ + Iminoaspartate + NADPH in the cytosol. L-aspartate oxidase (EC 1.4.1.21), encoded by k141_1_11.
- H+ + Nicotinate + 5-Phospho-alpha-D-ribose 1-diphosphate <-> Nicotinate D-ribonucleotide + Diphosphate in the cytosol. NAPRTase (rev) (EC 2.4.2.11), encoded by k141_26_139.